1382927.3 (emmamglass/PATHGENN): Nitrotoluene degradation
Organism: Helicobacter pylori oki898
3 reactions and 2 genes.
The model file names no subsystems; reactions are grouped by the subsystem or pathway that their identifiers have in BiGG, VMH, KEGG or MetaCyc, so a group may be only a fragment of its pathway.
Gene identifiers with a prefix, such as mrs:Murru_2698, appear to be sequence matches in KEGG and can belong to other species.

- Trinitrotoluene + 2 NADPH + 2 H+ <-> 4-Hydroxylamino-2,6-dinitrotoluene + H2O + 2 NADP in the cytosol. rxn07804 (EC 1.-.-.-), encoded by mrs:Murru_2698 or hpq:hp2017_09382.
- 2 NADH + 2 H+ + Trinitrotoluene <-> H2O + 2 NAD + 4-Hydroxylamino-2,6-dinitrotoluene in the cytosol. rxn07807 (EC 1.-.-.-), encoded by mrs:Murru_2698 or hpq:hp2017_09382.
- 2 NADH + 2 H+ + Trinitrotoluene <-> 2-Hydroxylamino-4,6-dinitrotoluene + H2O + 2 NAD in the cytosol. rxn07832 (EC 1.-.-.-), encoded by mrs:Murru_2698 or hpq:hp2017_09382.